Folate metabolism in Cutibacterium acnes HL025PA1
Subsystem of AGORA2 Cutibacterium acnes HL025PA1, a genome-scale metabolic model of Cutibacterium acnes HL025PA1, version 2.01. It holds 30 reactions and 31 genes.

1. 4-amino-4-deoxychorismate synthase (ADCS), EC 2.6.1.85
   chorismate + L-glutamine → 4-amino-4-deoxychorismate + L-glutamate  (cytosol)
   Genes: 765089.3.924_21_22.peg or 765089.3.924_21_22.peg

2. 4-aminobenzoate synthase (ADCL), EC 4.1.3.38
   4-amino-4-deoxychorismate → 4-Aminobenzoate + H+ + Pyruvate  (cytosol)
   Genes: 765089.3.677.peg

3. dihydropteroate synthase (DHPS), EC 2.5.1.15
   2-Amino-4-hydroxy-6-hydroxymethyl-7,8-dihydropteridine + 4-Aminobenzoate → Dihydropteroate + H2O  (cytosol)
   Genes: (WP_002517047.1 or HMPREF9587_RS09870) or WP_002516846.1

4. dihydrofolate synthase (DHFS), EC 6.3.2.12
   ATP + Dihydropteroate + L-glutamate → ADP + 7,8-Dihydrofolate + H+ + phosphate  (cytosol)
   Genes: 765089.3.1876_11_19.peg

5. dihydrofolate reductase (DHFOR2), EC 1.5.1.3
   7,8-Dihydrofolate + NADP+ ⇌ Folate + NADPH  (cytosol)
   Genes: HMPREF9587_RS01085

6. Dihydrofolate Reductase (DHFR), EC 1.5.1.3
   7,8-Dihydrofolate + H+ + NADPH ⇌ NADP+ + 5,6,7,8-Tetrahydrofolate  (cytosol)
   Genes: 765089.3.2231_12.peg

7. 5-Formyltetrahydrofolate:L-glutamate N-formiminotransferase (5MTHFGLUNFT)
   5-formyltetrahydrofolate(2-) + L-glutamate ⇌ H+ + N-Formyl-L-glutamate + 5,6,7,8-Tetrahydrofolate  (cytosol)
   Genes: HMPREF9587_RS0111610 or WP_002517988.1

8. TetrahydrofolateL-glutamate gamma-ligase (ADP-forming) (FPGS_tm), EC 6.3.2.17
   ATP + L-glutamate + 5,6,7,8-Tetrahydrofolate → ADP + H+ + phosphate + Tetrahydrofolyl-[Glu](2)  (cytosol)
   Genes: 765089.3.1876_11_19.peg

9. Formate-Tetrahydrofolate Ligase (FTHFL), EC 6.3.2.17
   ATP + Formate + 5,6,7,8-Tetrahydrofolate → 10-Formyltetrahydrofolate + ADP + phosphate  (cytosol)
   Genes: HMPREF9587_RS08785 or WP_032496964.1

10. Folylpolyglutamate Synthetase (10Fthf) (FPGS7), EC 6.3.2.17
   10-Formyltetrahydrofolate + ATP + 4 L-glutamate → 10-formyltetrahydrofolate-[Glu](5) + ADP + 3 H2O + H+ + phosphate  (cytosol)
   Genes: HMPREF9587_RS02680 and HMPREF9587_RS02680

11. formyltetrahydrofolate deformylase (FTHFD), EC 3.5.1.10
   10-Formyltetrahydrofolate + H2O → Formate + H+ + 5,6,7,8-Tetrahydrofolate  (cytosol)
   Genes: HMPREF9587_RS00770 or WP_002516034.1

12. Glutamate formiminotransferase (EC 2.1.2.5) @ Glutamate formyltransferase (GLUFORT)
   5-Formiminotetrahydrofolate + L-glutamate ⇌ N-Formimidoyl-L-glutamate + H+ + 5,6,7,8-Tetrahydrofolate  (cytosol)
   Genes: WP_002517988.1 or HMPREF9587_RS0111610

13. Glycine Cleavage System (GLYCL), EC 2.1.2.10
   Glycine + NAD+ + 5,6,7,8-Tetrahydrofolate → CO2 + 5,10-Methylenetetrahydrofolate + NADH + Ammonium  (cytosol)
   Genes: WP_002515979.1 or HMPREF9587_RS00735

14. methylenetetrahydrofolate reductase NADPH2 (METFR), EC 1.5.1.20
   5-Methyltetrahydrofolate + NADP+ ⇌ 2 H+ + 5,10-Methylenetetrahydrofolate + NADPH  (cytosol)
   Genes: HMPREF9587_RS0111735

15. Methylenetetrahydrofolate Dehydrogenase (NADP) (MTHFD), EC 1.5.1.5
   5,10-Methylenetetrahydrofolate + NADP+ ⇌ 5,10-Methenyltetrahydrofolate + NADPH  (cytosol)
   Genes: HMPREF9587_RS00755 and HMPREF9587_RS00755

16. aminomethyltransferase (FOMETR)
   5-formyltetrahydrofolate(2-) + H+ ⇌ H2O + 5,10-Methenyltetrahydrofolate  (cytosol)
   Genes: HMPREF9587_RS00735 or WP_002515979.1

17. Methenyltetrahydrofolate Cyclohydrolase (MTHFC), EC 3.5.4.9
   H2O + 5,10-Methenyltetrahydrofolate ⇌ 10-Formyltetrahydrofolate + H+  (cytosol)
   Genes: (WP_032496964.1 or HMPREF9587_RS08785) or (HMPREF9587_RS00755 and HMPREF9587_RS00755)

18. rxn03005 (THFHL)
   N2-Formyl-N1-(5-phospho-D-ribosyl)glycinamide + 2 H+ + 5,6,7,8-Tetrahydrofolate ⇌ N1-(5-Phospho-D-ribosyl)glycinamide + H2O + 5,10-Methenyltetrahydrofolate  (cytosol)
   Genes: HMPREF9587_RS00735 or WP_002515979.1

19. dihydropteroate synthase (FOLD3), EC 2.5.1.15
   2-Amino-4-hydroxy-6-hydroxymethyl-7,8-dihydropteridine diphosphate + 4-Aminobenzoate → Dihydropteroate + Diphosphate  (cytosol)
   Genes: 765089.3.293.peg

20. alkaline phosphatase (Dihydroneopterin) (AKP1), EC 3.1.3.1
   7,8-dihydroneopterin 3-triphosphate(4-) + 3 H2O → Dihydroneopterin + 2 H+ + 3 phosphate  (cytosol)
   Genes: WP_002515873.1 or WP_002515940.1 or WP_002513310.1 or WP_002536290.1

21. dihydroneopterin aldolase (DHNPA), EC 4.1.2.25
   Dihydroneopterin → 2-Amino-4-hydroxy-6-hydroxymethyl-7,8-dihydropteridine + glycolaldehyde  (cytosol)
   Genes: 765089.3.292_7.peg

22. 2-amino-4-hydroxy-6-hydroxymethyldihydropteridine diphosphokinase (HPPK), EC 2.7.6.3
   2-Amino-4-hydroxy-6-hydroxymethyl-7,8-dihydropteridine + ATP → 2-Amino-4-hydroxy-6-hydroxymethyl-7,8-dihydropteridine diphosphate + AMP + H+  (cytosol)
   Genes: 765089.3.291.peg

23. Meso-diaminopimelate D-dehydrogenase (DAPMDH), EC 1.4.1.16
   meso-2,6-Diaminoheptanedioate + H2O + NADP+ ⇌ H+ + L-2-Amino-6-oxopimelate + NADPH + Ammonium  (cytosol)
   Genes: 765089.3.1430.peg

24. Dihydroneopterin triphosphate pyrophosphatase (DNTPPA), EC 3.6.1.-
   7,8-dihydroneopterin 3-triphosphate(4-) + H2O → Dihydroneopterin monophosphate + H+ + Diphosphate  (cytosol)

25. Dihydroneopterin monophosphate dephosphorylase (DNMPPA), EC 3.6.1.-
   Dihydroneopterin monophosphate + H2O → Dihydroneopterin + phosphate  (cytosol)

26. 5-Formethyltetrahydrofolate Cyclo-Ligase (FTHFCL), EC 6.3.3.2
   5-formyltetrahydrofolate(2-) + ATP → ADP + 5,10-Methenyltetrahydrofolate + phosphate  (cytosol)
   Genes: (HMPREF9587_RS10875 or WP_002517401.1) or HMPREF9587_RS01365

27. GTP 7, 8-8, 9-Dihydrolase (r0120), EC 3.5.4.16
   GTP + H2O → Formamidopyrimidine nucleoside triphosphate  (cytosol)
   Genes: HMPREF9587_RS09835

28. Formamidopyrimidine Nucleoside Triphosphate 7, 8-8, 9-Dihydrolase (r0775), EC 3.5.4.16
   Formamidopyrimidine nucleoside triphosphate + H2O → 2,5-Diaminopyrimidine nucleoside triphosphate + Formate + H+  (cytosol)
   Genes: HMPREF9587_RS09835

29. GTP 7, 8-8, 9-Dihydrolase (r0777), EC 3.5.4.16
   2,5-Diaminopyrimidine nucleoside triphosphate → 2,5-Diamino-6-(5-triphosphoryl-3,4-trihydroxy-2-oxopentyl)- amino-4-oxopyrimidine  (cytosol)
   Genes: HMPREF9587_RS09835

30. 2-Amino-4-Hydroxy-6- (Erythro-1, 2, 3-Trihydroxypropyl) Dihydropteridine Triphosphate 7, 8-8, 9-Dihydrolase (r0708), EC 3.5.4.16
   7,8-dihydroneopterin 3-triphosphate(4-) + H2O → 2,5-Diamino-6-(5-triphosphoryl-3,4-trihydroxy-2-oxopentyl)- amino-4-oxopyrimidine  (cytosol)
   Genes: HMPREF9587_RS09835

Genes: HMPREF9587_RS0111610, WP_002517988.1, 765089.3.677.peg, 765089.3.924_21_22.peg, WP_002515873.1, WP_002515940.1, WP_002513310.1, WP_002536290.1, 765089.3.1430.peg, HMPREF9587_RS01085, 765089.3.2231_12.peg, 765089.3.1876_11_19.peg, 765089.3.292_7.peg, WP_002517047.1, HMPREF9587_RS09870, WP_002516846.1, 765089.3.293.peg, HMPREF9587_RS00735, WP_002515979.1, HMPREF9587_RS02680, HMPREF9587_RS10875, WP_002517401.1, HMPREF9587_RS01365, HMPREF9587_RS00770, WP_002516034.1, HMPREF9587_RS08785, WP_032496964.1, 765089.3.291.peg, HMPREF9587_RS0111735, HMPREF9587_RS00755, HMPREF9587_RS09835